P1_A10 (Mvgnu/glyclact): Alternate Carbon, Levulinate Metabolism
Organism: an organism or community that the file does not name
7 reactions and 1 gene.
The model file names no subsystems; reactions are grouped by the subsystem or pathway that their identifiers have in BiGG, VMH, KEGG or MetaCyc, so a group may be only a fragment of its pathway.

1. Levulinate CoA ligase
   4 Oxopentanoate + ATP + CoA => 4 Oxopentanoyl CoA + AMP + Diphosphate  (cytosol)

2. 4 Oxopentanoyl CoA 4 dehydrogenase (NAD)
   4 Oxopentanoyl CoA + H+ + NADH => 4 Hydroxypentanoyl CoA + NAD+  (cytosol)
   Genes: BGGIACJH_00584

3. 4 Hydroxypentanoyl CoA kinase
   4 Hydroxypentanoyl CoA + ATP => 4 Phosphooxypentanoyl CoA + ADP + H+  (cytosol)

4. 4 (Phosphooxy pentanoyl CoA mutase
   4 Phosphooxypentanoyl CoA => 3 Pentenoyl CoA + Phosphate  (cytosol)

5. 4 (Phosphooxy pentanoyl CoA mutase
   3 Pentenoyl CoA <=> 2 Pentenoyl CoA  (cytosol)

6. 4 (Phosphooxy pentanoyl CoA mutase
   2 Pentenoyl CoA + H2O => 3-Hydroxypentoyl-CoA  (cytosol)

7. 4 Oxopentanoyl CoA 4 dehydrogenase (NADP)
   4 Oxopentanoyl CoA + H+ + NADPH => 4 Hydroxypentanoyl CoA + NADP+  (cytosol)
   Genes: BGGIACJH_00584